Lipopolysaccharide biosynthesis - Alteromonas mediterranea UM7
KEGG pathway amai00540
Organism: Alteromonas mediterranea UM7 (Prokaryotes > Bacteria > other Gammaproteobacteria > Alteromonas)
The steps and any description are KEGG's general ones. This genome's genes are matched to them by orthology.
Class: Metabolism > Glycan biosynthesis and metabolism

## KDO2-lipid A biosynthesis, Raetz pathway, LpxL-LpxM type (module M00060, partly present)
1) UDP-N-acetyl-alpha-D-glucosamine => UDP-3-O-(3-hydroxytetradecanoyl)-N-acetylglucosamine. (3R)-3-Hydroxytetradecanoyl-[acyl-carrier protein] + UDP-N-acetyl-alpha-D-glucosamine <=> Acyl-carrier protein + UDP-3-O-(3-hydroxytetradecanoyl)-N-acetylglucosamine (R04567, EC 2.3.1.129). Catalysed by UDP-N-acetylglucosamine acyltransferase: I635_04855.
2) UDP-3-O-(3-hydroxytetradecanoyl)-N-acetylglucosamine => UDP-3-O-(3-hydroxytetradecanoyl)-D-glucosamine. UDP-3-O-(3-hydroxytetradecanoyl)-N-acetylglucosamine + H2O <=> UDP-3-O-(3-hydroxytetradecanoyl)-D-glucosamine + Acetate (R04587, EC 3.5.1.108). Catalysed by UDP-3-O-[3-hydroxymyristoyl] N-acetylglucosamine deacetylase: lpxC (I635_15040).
3) UDP-3-O-(3-hydroxytetradecanoyl)-D-glucosamine => UDP-2,3-bis(3-hydroxytetradecanoyl)glucosamine. UDP-3-O-(3-hydroxytetradecanoyl)-D-glucosamine + (3R)-3-Hydroxytetradecanoyl-[acyl-carrier protein] <=> UDP-2,3-bis(3-hydroxytetradecanoyl)glucosamine + Acyl-carrier protein (R04550, EC 2.3.1.191). Catalysed by UDP-3-O-[3-hydroxymyristoyl] glucosamine N-acyltransferase: I635_13345.
4) UDP-2,3-bis(3-hydroxytetradecanoyl)glucosamine => Lipid X. UDP-2,3-bis(3-hydroxytetradecanoyl)glucosamine + H2O <=> UMP + Lipid X (R04549, EC 3.6.1.54). Catalysed by UDP-2,3-diacylglucosamine hydrolase: I635_12535.
5) UDP-2,3-bis(3-hydroxytetradecanoyl)glucosamine + Lipid X => Lipid A disaccharide. UDP-2,3-bis(3-hydroxytetradecanoyl)glucosamine + Lipid X <=> UDP + Lipid A disaccharide (R04606, EC 2.4.1.182). Catalysed by lipid-A-disaccharide synthase: I635_04860.
6) Lipid A disaccharide => 2,3,2'3'-Tetrakis(3-hydroxytetradecanoyl)-D-glucosaminyl-1,6-beta-D-glucosamine 1,4'-bisphosphate. ATP + Lipid A disaccharide <=> ADP + 2,3,2'3'-Tetrakis(3-hydroxytetradecanoyl)-D-glucosaminyl-1,6-beta-D-glucosamine 1,4'-bisphosphate (R04657, EC 2.7.1.130). Catalysed by tetraacyldisaccharide 4'-kinase: I635_10210.
7) 2,3,2'3'-Tetrakis(3-hydroxytetradecanoyl)-D-glucosaminyl-1,6-beta-D-glucosamine 1,4'-bisphosphate => 3-Deoxy-D-manno-octulosonyl-lipid IV(A). 2,3,2'3'-Tetrakis(3-hydroxytetradecanoyl)-D-glucosaminyl-1,6-beta-D-glucosamine 1,4'-bisphosphate + CMP-3-deoxy-D-manno-octulosonate <=> 3-Deoxy-D-manno-octulosonyl-lipid IV(A) + CMP (R04658, EC 2.4.99.12). Catalysed by 3-deoxy-D-manno-octulosonic-acid transferase: I635_02075.
8) 3-Deoxy-D-manno-octulosonyl-lipid IV(A) => KDO2-lipid IVA. 3-Deoxy-D-manno-octulosonyl-lipid IV(A) + CMP-3-deoxy-D-manno-octulosonate <=> KDO2-lipid IVA + CMP (R05074, EC 2.4.99.13). Catalysed by 3-deoxy-D-manno-octulosonic-acid transferase: I635_02075.
9) KDO2-lipid IVA => Lauroyl-KDO2-lipid IV(A). Dodecanoyl-[acyl-carrier protein] + KDO2-lipid IVA <=> Lauroyl-KDO2-lipid IV(A) + Acyl-carrier protein (R05146, EC 2.3.1.241). Catalysed by Kdo2-lipid IVA lauroyltransferase/acyltransferase: I635_14205.
10) Lauroyl-KDO2-lipid IV(A) => KDO2-lipid A. Reaction R05075. No gene is listed for this step.

## Further reactions
1-Dephospho-KDO2-lipid A => 1-PEtN-KDO2-lipid A. Phosphatidylethanolamine + 1-Dephospho-KDO2-lipid A <=> Diacylglycerol + 1-PEtN-KDO2-lipid A (R12202, EC 2.7.8.43). Catalysed by lipid A ethanolaminephosphotransferase: I635_01675.
Lipid IVB => Deacyl-lipid IVB. Lipid IVB + H2O <=> Deacyl-lipid IVB + (R)-3-Hydroxymyristic acid (R12198, EC 3.1.1.-). Catalysed by lipid A 3-O-deacylase: I635_00160.
2,3,2'3'-Tetrakis(3-hydroxytetradecanoyl)-D-glucosaminyl-1,6-beta-D-glucosamine 1,4'-bisphosphate => Deacyl-lipid IVA. 2,3,2'3'-Tetrakis(3-hydroxytetradecanoyl)-D-glucosaminyl-1,6-beta-D-glucosamine 1,4'-bisphosphate + H2O <=> Deacyl-lipid IVA + (R)-3-Hydroxymyristic acid (R12199, EC 3.1.1.-). Catalysed by lipid A 3-O-deacylase: I635_00160.
3-Deoxy-D-manno-octulosonyl-lipid IV(A) => 4-O-Phospho-alpha-Kdo-(2->6)-lipid IVA. 3-Deoxy-D-manno-octulosonyl-lipid IV(A) + ATP <=> 4-O-Phospho-alpha-Kdo-(2->6)-lipid IVA + ADP (R09767, EC 2.7.1.166). Catalysed by 3-deoxy-D-manno-octulosonic acid kinase: I635_00280.
KDO2-lipid A => KDO2-lipid A 1-(2-aminoethyl diphosphate). Phosphatidylethanolamine + KDO2-lipid A <=> Diacylglycerol + KDO2-lipid A 1-(2-aminoethyl diphosphate) (R11555, EC 2.7.8.43). Catalysed by lipid A ethanolaminephosphotransferase: I635_01675.
KDO2-lipid A 1-(2-aminoethyl diphosphate) => KDO2-lipid A 1,4'-bis(2-aminoethyl diphosphate). Phosphatidylethanolamine + KDO2-lipid A 1-(2-aminoethyl diphosphate) <=> Diacylglycerol + KDO2-lipid A 1,4'-bis(2-aminoethyl diphosphate) (R11557, EC 2.7.8.43). Catalysed by lipid A ethanolaminephosphotransferase: I635_01675.
D-Arabinose 5-phosphate => 3-Deoxy-D-manno-octulosonate 8-phosphate. 3-Deoxy-D-manno-octulosonate 8-phosphate + Orthophosphate <=> Phosphoenolpyruvate + D-Arabinose 5-phosphate + H2O (R03254, EC 2.5.1.55). Catalysed by 2-dehydro-3-deoxyphosphooctonate aldolase (KDO 8-P synthase): I635_07745.
3-Deoxy-D-manno-octulosonate 8-phosphate => 3-Deoxy-D-manno-octulosonate. 3-Deoxy-D-manno-octulosonate 8-phosphate + H2O <=> 3-Deoxy-D-manno-octulosonate + Orthophosphate (R03350, EC 3.1.3.45). Catalysed by 3-deoxy-D-manno-octulosonate 8-phosphate phosphatase (KDO 8-P phosphatase): I635_03890.
3-Deoxy-D-manno-octulosonate => CMP-3-deoxy-D-manno-octulosonate. CTP + 3-Deoxy-D-manno-octulosonate <=> Diphosphate + CMP-3-deoxy-D-manno-octulosonate (R03351, EC 2.7.7.38). Catalysed by 3-deoxy-manno-octulosonate cytidylyltransferase (CMP-KDO synthetase): I635_10220.
Octadecanoyl-[acyl-carrier protein] + H. pylori KDO2-lipid IVA <=> Stearoyl-KDO2-lipid IVA + Acyl-carrier protein (R12193, EC 2.3.1.-). Catalysed by Kdo2-lipid IVA lauroyltransferase/acyltransferase: I635_14205.
D-Arabinose 5-phosphate <=> D-Ribulose 5-phosphate (R01530, EC 5.3.1.13). Catalysed by arabinose-5-phosphate isomerase: I635_03895.
3-Deoxy-D-manno-octulosonyl-lipid IV(A) + CMP-3-deoxy-D-manno-octulosonate <=> Di[3-deoxy-D-manno-octulosonyl]-lipid IV(A) + CMP (R06285, EC 2.4.99.13). Catalysed by 3-deoxy-D-manno-octulosonic-acid transferase: I635_02075.

## Other genes on the map
I635_02070: lipopolysaccharide heptosyltransferase-1 [K02841; EC 2.4.99.23]
